# Two-component system - Planococcus sp. MB-3u-03
KEGG pathway plx02020
Organism: Planococcus sp. MB-3u-03 (Prokaryotes > Bacteria > Bacilli > Planococcus)
Derived from the reference map by orthology, which does not show that the pathway is active here.
Class: Environmental Information Processing > Signal transduction

[Interactions and regulation (reference wiring, genes placed by orthology)]
- Orthophosphate is linked to CW734_08045 [phoR] (relation type not given).
- CW734_08045 [phoR] activates CW734_08040 [phoB1]/CW734_16120 [phoB1]/CW734_12905 [phoB1] by phosphorylation.
- CW734_08040 [phoB1]/CW734_16120 [phoB1]/CW734_12905 [phoB1] induces expression of CW734_17595 [ALP].
- Potassium cation activates CW734_05270 [kdpD].
- CW734_03405 [desK] activates CW734_03410 [desR] by phosphorylation.
- CW734_03410 [desR] induces expression of CW734_03400 [FAD6].
- Oxygen is linked to CW734_10835 [resE] (relation type not given).
- CW734_10835 [resE] activates CW734_10840 [resD] by phosphorylation.
- CW734_10840 [resD] induces expression of CW734_11800 [COX15].
- walK activates CW734_17970 [vicR] by phosphorylation.
- CW734_06830 [yxdK] activates CW734_06825 [yxdJ] by phosphorylation.
- CW734_06825 [yxdJ] induces expression of CW734_06835 [yxdL] and CW734_06840 [yxdM].
- CW734_12090 [arlS] activates CW734_12095 [arlR] by phosphorylation.
- CW734_12935 [kinB] activates CW734_14350 [spo0F] by phosphorylation.
- CW734_14350 [spo0F] activates CW734_08575 [spo0B] by phosphorylation.
- Magnesium cation/Citrate is linked to CW734_15525 [citS] (relation type not given).
- CW734_15525 [citS] activates CW734_15520 [citT] by phosphorylation.
- (S)-Malate is linked to CW734_17895 [yufL] (relation type not given).
- CW734_17895 [yufL] activates CW734_17890 [malR].
- CW734_17890 [malR] induces expression of CW734_12845 [ME2] and CW734_17885 [maeN].

[Genes]
- CW734_08045: PAS domain-containing sensor histidine kinase [K07636; EC 2.7.13.3]
- CW734_08040: DNA-binding response regulator [K07658]
- CW734_16120: DNA-binding response regulator [K07658]
- CW734_12905: DNA-binding response regulator [K07658]
- CW734_17595: alkaline phosphatase [K01077; EC 3.1.3.1]
- CW734_09065: phosphate-binding protein [K02040]
- CW734_13980: serine protease [K04771; EC 3.4.21.107]
- CW734_13025: protease Do [K04771; EC 3.4.21.107]
- CW734_02265: flagellin [K02406]
- CW734_02285: FliA/WhiG family RNA polymerase sigma factor [K02405]
- CW734_05270: histidine kinase [K07646; EC 2.7.13.3]
- CW734_17245: hypothetical protein [K07793]
- CW734_15505: tripartite tricarboxylate transporter TctB family protein [K07794]
- CW734_17250: hypothetical protein [K07794]
- CW734_15510: tricarboxylic transport TctC [K07795]
- CW734_17255: tripartite tricarboxylate transporter substrate binding protein [K07795]
- CW734_10835: histidine kinase [K07651; EC 2.7.13.3]
- CW734_10840: DNA-binding response regulator [K07775]
- CW734_11800: heme A synthase [K02259; EC 1.17.99.9]
- walK (CW734_17965): cell wall metabolism sensor histidine kinase WalK [K07652; EC 2.7.13.3]
- CW734_17970: DNA-binding response regulator [K07668]
- CW734_01180: chromosomal replication initiator protein DnaA [K02313]
- CW734_06830: sensor histidine kinase [K11633; EC 2.7.13.3]
- CW734_06825: DNA-binding response regulator [K11634]
- CW734_06835: ABC transporter ATP-binding protein [K11635]
- CW734_06840: ABC transporter permease [K11636]
- CW734_03740: D-alanyl-D-alanine carboxypeptidase [K07260; EC 3.4.17.14]
- CW734_12090: two-component sensor histidine kinase [K18940; EC 2.7.13.3]
- CW734_12095: DNA-binding response regulator [K18941]
- CW734_12935: two-component sensor histidine kinase [K07697; EC 2.7.13.3]
- CW734_14350: two-component system response regulator [K02490]
- CW734_08575: sporulation protein [K06375; EC 2.7.-.-]
- CW734_15525: sensor histidine kinase [K11637; EC 2.7.13.3]
- CW734_15520: DNA-binding response regulator [K11638]
- CW734_17895: two-component system sensor histidine kinase DcuS [K11614; EC 2.7.13.3]
- CW734_17890: two-component system response regulator DcuR [K11615]
- CW734_12845: NAD-dependent malic enzyme [K00027; EC 1.1.1.38]
- CW734_17885: citrate:sodium symporter [K11616]
- csrA (CW734_02260): carbon storage regulator [K03563]
- CW734_03405: sensor histidine kinase [K07778; EC 2.7.13.3]
- CW734_03410: DNA-binding response regulator [K07693]
- CW734_03400: fatty acid desaturase [K10255; EC 1.14.19.23, 1.14.19.45]
- CW734_00250: hypothetical protein [K02283; EC 7.4.2.8]
- CW734_03475: transcriptional regulator [K04751]
- glnA (CW734_10995): type I glutamate--ammonia ligase [K01915; EC 6.3.1.2]
- CW734_15140: short-chain fatty acid transporter [K02106]
- CW734_14395: acetyl-CoA C-acyltransferase [K00626; EC 2.3.1.9]
- CW734_10935: acetyl-CoA C-acyltransferase [K00626; EC 2.3.1.9]
- CW734_15190: TRAP transporter large permease [K11690]
- CW734_17430: Crp/Fnr family transcriptional regulator [K10914]
- glsA (CW734_14985): glutaminase A [K01425; EC 3.5.1.2]
- CW734_06135: cytochrome D ubiquinol oxidase subunit II [K00426; EC 7.1.1.7]
- CW734_14265: UDP-N-acetylglucosamine 2-epimerase (non-hydrolyzing) [K01791; EC 5.1.3.14]
